Cell Envelope Biosynthesis in an organism or community that the file does not name
Subsystem of SRR9275390.asm1 (Gibbons-Lab/2021_microbiome_course_data), a genome-scale metabolic model of an organism or community that the file does not name. It holds 48 reactions and 23 genes.
The model file names no subsystems; reactions are grouped by the subsystem or pathway that their identifiers have in BiGG, VMH, KEGG or MetaCyc, so a group may be only a fragment of its pathway.

reaction | equation | compartment | EC | gene rule | PMID
D-alanine-D-alanine ligase (reversible) | 2 D-Alanine + ATP <-> ADP + D-Alanyl-D-alanine + H+ + Phosphate | cytosol | 6.3.2.4 | k141_17_96 | -
UDP-N-acetylmuramoyl-L-alanyl-D-glutamyl-meso-2,6-diaminopimeloyl-D-alanyl-D-alanine synthetase | D-Alanyl-D-alanine + ATP + UDP-N-acetylmuramoyl-L-alanyl-D-gamma-glutamyl-meso-2,6-diaminopimelate -> ADP + H+ + Phosphate + UDP-N-acetylmuramoyl-L-alanyl-D-glutamyl-meso-2,6-diaminopimeloyl-D-alanyl-D-alanine | cytosol | 6.3.2.10 | k141_12_29 | -
Phospho-N-acetylmuramoyl-pentapeptide-transferase (meso-2,6-diaminopimelate) | Undecaprenyl phosphate + UDP-N-acetylmuramoyl-L-alanyl-D-glutamyl-meso-2,6-diaminopimeloyl-D-alanyl-D-alanine -> Undecaprenyl-diphospho-N-acetylmuramoyl-L-alanyl-D-glutamyl-meso-2,6-diaminopimeloyl-D-alanyl-D-alanine + UMP | cytosol | 2.7.8.13 | k141_12_30 | -
UDP-N-acetylglucosamine-N-acetylmuramyl-(pentapeptide)pyrophosphoryl-undecaprenol N-acetylglucosamine transferase | UDP-N-acetyl-D-glucosamine + Undecaprenyl-diphospho-N-acetylmuramoyl-L-alanyl-D-glutamyl-meso-2,6-diaminopimeloyl-D-alanyl-D-alanine -> H+ + Undecaprenyl-diphospho-N-acetylmuramoyl-(N-acetylglucosamine)-L-ala-D-glu-meso-2,6-diaminopimeloyl-D-ala-D-ala + UDP | cytosol | 2.4.1.227 | k141_12_33 | -
Fatty-acid-CoA ligase (decanoate transport via vectoral Co-A coupling) | ATP [cytosol] + CoA [cytosol] + Decanoate (n-C10:0) [periplasm] + H+ [periplasm] -> AMP [cytosol] + Decanoyl-CoA (n-C10:0CoA) [cytosol] + H+ [cytosol] + Diphosphate [cytosol] | several | - | k141_16_15 or k141_47_11 | -
Fatty-acid-CoA thioesterase (decanoate) | Decanoyl-CoA (n-C10:0CoA) + H2O -> CoA + Decanoate (n-C10:0) + H+ | cytosol | 3.1.2.2 | k141_16_82 | -
Fatty-acid-CoA ligase (dodecanoate transport via vectoral Co-A coupling) | ATP [cytosol] + CoA [cytosol] + Dodecanoate (n-C12:0) [periplasm] + H+ [periplasm] -> AMP [cytosol] + Dodecanoyl-CoA (n-C12:0CoA) [cytosol] + H+ [cytosol] + Diphosphate [cytosol] | several | - | k141_16_15 or k141_47_11 | -
Fatty-acid-CoA thioesterase (dodecanoate) | Dodecanoyl-CoA (n-C12:0CoA) + H2O -> CoA + Dodecanoate (n-C12:0) + H+ | cytosol | 3.1.2.2 | k141_16_82 | -
Acyl-[acyl-carrier-protein] synthetase  (n-C12:0) | Acyl carrier protein + ATP + Dodecanoate (n-C12:0) -> AMP + Dodecanoyl-ACP (n-C12:0ACP) + Diphosphate | cytosol | 6.2.1. | k141_5_18 | -
Fatty-acyl-ACP hydrolase | Dodecanoyl-ACP (n-C12:0ACP) + H2O -> Acyl carrier protein + Dodecanoate (n-C12:0) + H+ | cytosol | 3.1.2.21 | k141_0_8 | -
Acyl-[acyl-carrier-protein] synthetase  (n-C14:1) | Acyl carrier protein + ATP + Tetradecenoate (n-C14:1) -> AMP + Diphosphate + Cis-tetradec-7-enoyl-[acyl-carrier protein] (n-C14:1) | cytosol | 6.2.1.20 | k141_5_18 | -
Fatty-acyl-ACP hydrolase | H2O + Cis-tetradec-7-enoyl-[acyl-carrier protein] (n-C14:1) -> Acyl carrier protein + H+ + Tetradecenoate (n-C14:1) | cytosol | 3.1.2.14 | k141_0_8 | -
Acyl-[acyl-carrier-protein] synthetase  (n-C16:1) | Acyl carrier protein + ATP + Hexadecenoate (n-C16:1) -> AMP + Cis-hexadec-9-enoyl-[acyl-carrier protein] (n-C16:1) + Diphosphate | cytosol | - | k141_5_18 | -
Fatty-acyl-ACP hydrolase | H2O + Cis-hexadec-9-enoyl-[acyl-carrier protein] (n-C16:1) -> Acyl carrier protein + H+ + Hexadecenoate (n-C16:1) | cytosol | 3.1.2.14 | k141_0_8 | -
Acyl-[acyl-carrier-protein] synthetase  (n-C8:0) | Acyl carrier protein + ATP + Octanoate (n-C8:0) -> AMP + Octanoyl-ACP (n-C8:0ACP) + Diphosphate | cytosol | 6.2.1. | k141_5_18 | -
Fatty-acyl-ACP hydrolase | H2O + Octanoyl-ACP (n-C8:0ACP) -> Acyl carrier protein + H+ + Octanoate (n-C8:0) | cytosol | 3.1.2.21 | - | -
Fatty-acid-CoA ligase (tetradecanoate transport via vectoral Co-A coupling) | ATP [cytosol] + CoA [cytosol] + H+ [periplasm] + Tetradecanoate (n-C14:0) [periplasm] -> AMP [cytosol] + H+ [cytosol] + Diphosphate [cytosol] + Tetradecanoyl-CoA (n-C14:0CoA) [cytosol] | several | - | k141_16_15 or k141_47_11 | -
Fatty-acid-CoA thioesterase (tetradecanoate) | H2O + Tetradecanoyl-CoA (n-C14:0CoA) -> CoA + H+ + Tetradecanoate (n-C14:0) | cytosol | 3.1.2.2 | k141_16_82 | -
Fatty-acid-CoA ligase (tetradecenoate transport via vectoral Co-A coupling) | ATP [cytosol] + CoA [cytosol] + H+ [periplasm] + Tetradecenoate (n-C14:1) [periplasm] -> AMP [cytosol] + H+ [cytosol] + Diphosphate [cytosol] + Tetradecenoyl-CoA (n-C14:1CoA) [cytosol] | several | - | k141_16_15 or k141_47_11 | -
Fatty-acid-CoA thioesterase (tetradecenoate) | H2O + Tetradecenoyl-CoA (n-C14:1CoA) -> CoA + H+ + Tetradecenoate (n-C14:1) | cytosol | - | k141_16_82 | -
Fatty-acid-CoA ligase (hexadecanoate transport via vectoral Co-A coupling) | ATP [cytosol] + CoA [cytosol] + H+ [periplasm] + Hexadecanoate (n-C16:0) [periplasm] -> AMP [cytosol] + H+ [cytosol] + Palmitoyl-CoA (n-C16:0CoA) [cytosol] + Diphosphate [cytosol] | several | - | k141_16_15 or k141_47_11 | -
Fatty-acid-CoA thioesterase (hexadecanoate) | H2O + Palmitoyl-CoA (n-C16:0CoA) -> CoA + H+ + Hexadecanoate (n-C16:0) | cytosol | 3.1.2.2, 3.1.2.22 | k141_16_82 | -
Fatty-acid-CoA ligase (hexadecenoate transport via vectoral Co-A coupling) | ATP [cytosol] + CoA [cytosol] + H+ [periplasm] + Hexadecenoate (n-C16:1) [periplasm] -> AMP [cytosol] + H+ [cytosol] + Hexadecenoyl-CoA (n-C16:1CoA) [cytosol] + Diphosphate [cytosol] | several | - | k141_16_15 or k141_47_11 | -
Fatty-acid-CoA thioesterase (hexadecenoate) | H2O + Hexadecenoyl-CoA (n-C16:1CoA) -> CoA + H+ + Hexadecenoate (n-C16:1) | cytosol | - | k141_16_82 | -
Fatty-acid-CoA ligase (octadecanoate transport via vectoral Co-A coupling) | ATP [cytosol] + CoA [cytosol] + H+ [periplasm] + Octadecanoate (n-C18:0) [periplasm] -> AMP [cytosol] + H+ [cytosol] + Diphosphate [cytosol] + Stearoyl-CoA (n-C18:0CoA) [cytosol] | several | - | k141_16_15 or k141_47_11 | -
Fatty-acid-CoA thioesterase (octadecanoate) | H2O + Stearoyl-CoA (n-C18:0CoA) -> CoA + H+ + Octadecanoate (n-C18:0) | cytosol | 3.1.2.2 | k141_16_82 | -
Fatty-acid-CoA ligase (octadecenoate transport via vectoral Co-A coupling) | ATP [cytosol] + CoA [cytosol] + H+ [periplasm] + Octadecenoate (n-C18:1) [periplasm] -> AMP [cytosol] + H+ [cytosol] + Octadecenoyl-CoA (n-C18:1CoA) [cytosol] + Diphosphate [cytosol] | several | - | k141_16_15 or k141_47_11 | -
Fatty-acid-CoA thioesterase (octadecenoate) | H2O + Octadecenoyl-CoA (n-C18:1CoA) -> CoA + H+ + Octadecenoate (n-C18:1) | cytosol | - | k141_16_82 | -
Fatty-acid-CoA ligase (hexanoate transport via vectoral Co-A coupling) | ATP [cytosol] + CoA [cytosol] + H+ [periplasm] + Hexanoate (n-C6:0) [periplasm] -> AMP [cytosol] + H+ [cytosol] + Hexanoyl-CoA (n-C6:0CoA) [cytosol] + Diphosphate [cytosol] | several | - | k141_16_15 or k141_47_11 | -
Fatty-acid-CoA thioesterase (hexanoate) | H2O + Hexanoyl-CoA (n-C6:0CoA) -> CoA + H+ + Hexanoate (n-C6:0) | cytosol | - | k141_16_82 | -
Fatty-acid-CoA ligase (octanoate transport via vectoral Co-A coupling) | ATP [cytosol] + CoA [cytosol] + H+ [periplasm] + Octanoate (n-C8:0) [periplasm] -> AMP [cytosol] + H+ [cytosol] + Octanoyl-CoA (n-C8:0CoA) [cytosol] + Diphosphate [cytosol] | several | - | k141_16_15 or k141_47_11 | -
Fatty-acid-CoA thioesterase (octanoate) | H2O + Octanoyl-CoA (n-C8:0CoA) -> CoA + H+ + Octanoate (n-C8:0) | cytosol | - | k141_16_82 | -
Glucosamine-1-phosphate N-acetyltransferase | Acetyl-CoA + D-Glucosamine 1-phosphate -> N-Acetyl-D-glucosamine 1-phosphate + CoA + H+ | cytosol | 2.3.1.157, 2.3.1.4 | k141_19_10 | -
UDP-N-acetylglucosamine diphosphorylase | N-Acetyl-D-glucosamine 1-phosphate + H+ + UTP -> Diphosphate + UDP-N-acetyl-D-glucosamine | cytosol | 2.7.7.23 | k141_19_10 | -
UDP-N-acetylglucosamine 1-carboxyvinyltransferase | Phosphoenolpyruvate + UDP-N-acetyl-D-glucosamine -> Phosphate + UDP-N-acetyl-3-O-(1-carboxyvinyl)-D-glucosamine | cytosol | 2.5.1.7 | k141_6_26 | -
UDP-N-acetylenolpyruvoylglucosamine reductase | H+ + NADPH + UDP-N-acetyl-3-O-(1-carboxyvinyl)-D-glucosamine -> NADP+ + UDP-N-acetylmuramate | cytosol | 1.3.1.98 | k141_28_9 | -
UDP-N-acetylmuramoyl-L-alanine synthetase | L-Alanine + ATP + UDP-N-acetylmuramate -> ADP + H+ + Phosphate + UDP-N-acetylmuramoyl-L-alanine | cytosol | 6.3.2.8 | k141_12_34 | -
UDP-N-acetylmuramoyl-L-alanyl-D-glutamate synthetase | ATP + D-Glutamate + UDP-N-acetylmuramoyl-L-alanine -> ADP + H+ + Phosphate + UDP-N-acetylmuramoyl-L-alanyl-D-glutamate | cytosol | 6.3.2.9 | k141_12_31 | -
UDP-N-acetylmuramoyl-L-alanyl-D-glutamyl-meso-2,6-diaminopimelate synthetase | Meso-2,6-Diaminoheptanedioate + ATP + UDP-N-acetylmuramoyl-L-alanyl-D-glutamate -> ADP + H+ + Phosphate + UDP-N-acetylmuramoyl-L-alanyl-D-gamma-glutamyl-meso-2,6-diaminopimelate | cytosol | 6.3.2.13 | k141_12_29 or k141_12_31 or k141_32_93 | -
UTP-glucose-1-phosphate uridylyltransferase (irreversible) | D-Glucose 1-phosphate + H+ + UTP -> Diphosphate + UDPglucose | cytosol | 2.7.7.64, 2.7.7.9 | k141_39_20 or k141_6_57 | -
Glutamine-fructose-6-phosphate transaminase | D-Fructose 6-phosphate + L-Glutamine -> D-Glucosamine 6-phosphate + L-Glutamate | cytosol | 2.6.1.16 | k141_61_2 | -
Phosphoglucosamine mutase | D-Glucosamine 1-phosphate <-> D-Glucosamine 6-phosphate | cytosol | 5.4.2.10 | k141_61_14 | -
Glutamate racemase | D-Glutamate <-> L-Glutamate | cytosol | 5.1.1.3 | k141_18_42 | -
Myo-inositol 1-phosphatase | H2O + 1D-myo-Inositol 1-phosphate -> Myo-Inositol + Phosphate | cytosol | 3.1.3.25 | k141_25_53 | -
Undecaprenyl-diphosphatase | H2O + Undecaprenyl diphosphate -> H+ + Phosphate + Undecaprenyl phosphate | cytosol | - | k141_39_2 | -
Undecaprenyl-diphosphatase (periplasm) | H2O + Undecaprenyl diphosphate -> H+ + Phosphate + Undecaprenyl phosphate | extracellular space | - | k141_39_2 | -
GDP-mannose phyrophosphatase | GDP-D-mannose + H2O -> GMP + 2 H+ + D-Mannose 1-phosphate | cytosol | 3.6.1.-, 3.6.1.21 | - | -
Mannose-1-phosphate guanylyltransferase (GDP) | GDP + H+ + D-Mannose 1-phosphate -> GDP-D-mannose + Phosphate | cytosol | 2.7.7.22 | k141_47_19 | -

Genes: k141_5_18, k141_17_96, k141_0_8, k141_16_82, k141_16_15, k141_47_11, k141_19_10, k141_39_20, k141_6_57, k141_61_2, k141_18_42, k141_47_19, k141_25_53, k141_12_30, k141_61_14, k141_12_29, k141_12_31, k141_32_93, k141_6_26, k141_12_33, k141_12_34, k141_28_9, k141_39_2